Pathway: Biosynthesis of secondary metabolites - Fuerstiella marisgermanici (part 3 of 3)
KEGG pathway fmr01110
Organism: Fuerstiella marisgermanici (Prokaryotes > Bacteria > Planctomycetota > Fuerstiella)
Derived from the reference map by orthology, which does not show that the pathway is active here.

Further reactions:
* Phosphatidylserine <=> Phosphatidylethanolamine. Phosphatidylserine <=> Phosphatidylethanolamine + CO2 (R02055, EC 4.1.1.65). Catalysed by phosphatidylserine decarboxylase: Fuma_04198.
* Phosphatidate <=> CDP-diacylglycerol. CTP + Phosphatidate <=> Diphosphate + CDP-diacylglycerol (R01799, EC 2.7.7.41). Catalysed by phosphatidate cytidylyltransferase: cdsA_1 (Fuma_00915), cdsA_2 (Fuma_06656).
* Phosphatidate <=> 1-Acyl-sn-glycerol 3-phosphate. Phosphatidate + CoA <=> 1-Acyl-sn-glycerol 3-phosphate + Acyl-CoA (R02241, EC 2.3.1.51). Catalysed by 1-acyl-sn-glycerol-3-phosphate acyltransferase: plsC (Fuma_06497).
* 1,2-Diacyl-sn-glycerol <=> Phosphatidate. ATP + 1,2-Diacyl-sn-glycerol <=> ADP + Phosphatidate (R02240, EC 2.7.1.107). Catalysed by diacylglycerol kinase (ATP): dgkA (Fuma_04638); diacylglycerol kinase (ATP): dagK (Fuma_04929).
* Phosphatidylethanolamine <=> Phosphatidyl-N-methylethanolamine. S-Adenosyl-L-methionine + Phosphatidylethanolamine <=> S-Adenosyl-L-homocysteine + Phosphatidyl-N-methylethanolamine (R02056, EC 2.1.1.17). Catalysed by phosphatidylethanolamine/phosphatidyl-N-methylethanolamine N-methyltransferase: Fuma_00908.
* Phosphatidyl-N-methylethanolamine <=> Phosphatidyl-N-dimethylethanolamine. S-Adenosyl-L-methionine + Phosphatidyl-N-methylethanolamine <=> S-Adenosyl-L-homocysteine + Phosphatidyl-N-dimethylethanolamine (R03424, EC 2.1.1.71). Catalysed by phosphatidylethanolamine/phosphatidyl-N-methylethanolamine N-methyltransferase: Fuma_00908.
* Phosphatidyl-N-dimethylethanolamine <=> Phosphatidylcholine. S-Adenosyl-L-methionine + Phosphatidyl-N-dimethylethanolamine <=> S-Adenosyl-L-homocysteine + Phosphatidylcholine (R01320, EC 2.1.1.71). Catalysed by phosphatidylethanolamine/phosphatidyl-N-methylethanolamine N-methyltransferase: Fuma_00908.
* ADP <=> ATP. ATP + NDP <=> ADP + Nucleoside triphosphate (R00331, EC 2.7.4.6). Catalysed by nucleoside-diphosphate kinase: ndk (Fuma_05932).
* L-Glutamate 5-semialdehyde <=> L-Glutamyl 5-phosphate. L-Glutamate 5-semialdehyde + Orthophosphate + NADP+ <=> L-Glutamyl 5-phosphate + NADPH + H+ (R03313, EC 1.2.1.41). Catalysed by glutamate-5-semialdehyde dehydrogenase: proA_1 (Fuma_00007).
* N-Acetyl-L-glutamate 5-semialdehyde <=> N-Acetyl-L-glutamate 5-phosphate. N-Acetyl-L-glutamate 5-semialdehyde + Orthophosphate + NADP+ <=> N-Acetyl-L-glutamate 5-phosphate + NADPH + H+ (R03443, EC 1.2.1.38). Catalysed by N-acetyl-gamma-glutamyl-phosphate reductase: argC (Fuma_06298).
* sn-Glycerol 3-phosphate <=> Glycerone phosphate. sn-Glycerol 3-phosphate + NAD+ <=> Glycerone phosphate + NADH + H+ (R00842, EC 1.1.1.94). Catalysed by glycerol-3-phosphate dehydrogenase (NAD(P)+): gpsA (Fuma_00470).
* sn-Glycerol 3-phosphate <=> Glycerone phosphate. sn-Glycerol 3-phosphate + NADP+ <=> Glycerone phosphate + NADPH + H+ (R00844, EC 1.1.1.94). Catalysed by glycerol-3-phosphate dehydrogenase (NAD(P)+): gpsA.
* sn-Glycerol 3-phosphate <=> Glycerone phosphate. sn-Glycerol 3-phosphate + FAD <=> Glycerone phosphate + FADH2 (R00848, EC 1.1.5.3). Catalysed by glycerol-3-phosphate dehydrogenase: glpD (Fuma_01616).
* sn-Glycerol 3-phosphate <=> 1-Acyl-sn-glycerol 3-phosphate. Acyl phosphate + sn-Glycerol 3-phosphate <=> 1-Acyl-sn-glycerol 3-phosphate + Orthophosphate (R12241, EC 2.3.1.275). Catalysed by acyl phosphate:glycerol-3-phosphate acyltransferase: plsY (Fuma_06560).
* D-Ribulose 5-phosphate <=> D-Xylulose 5-phosphate (R01529, EC 5.1.3.1). Catalysed by ribulose-phosphate 3-epimerase: rpe (Fuma_01231).
* 2-Polyprenyl-6-methoxy-1,4-benzoquinone <=> 2-Polyprenyl-3-methyl-6-methoxy-1,4-benzoquinone. 2-Polyprenyl-6-methoxy-1,4-benzoquinone + S-Adenosyl-L-methionine <=> 2-Polyprenyl-3-methyl-6-methoxy-1,4-benzoquinone + S-Adenosyl-L-homocysteine (R08774). Catalysed by demethylmenaquinone methyltransferase / 2-methoxy-6-polyprenyl-1,4-benzoquinol methylase: ubiE_3.
* D-Fructose 6-phosphate <=> D-Fructose 1,6-bisphosphate. ATP + D-Fructose 6-phosphate <=> ADP + D-Fructose 1,6-bisphosphate (R00756, EC 2.7.1.11). Catalysed by ATP-dependent phosphofructokinase / diphosphate-dependent phosphofructokinase: pfkA_1 (Fuma_03814), pfkA_2 (Fuma_03825).
* D-Fructose 1,6-bisphosphate <=> Glycerone phosphate + D-Glyceraldehyde 3-phosphate (R01068, EC 4.1.2.13). Catalysed by fructose-bisphosphate aldolase, class II: fba (Fuma_06464); fructose-bisphosphate aldolase, class I: fbaB (Fuma_04579).
* D-Glyceraldehyde 3-phosphate <=> Glycerone phosphate (R01015, EC 5.3.1.1). Catalysed by triosephosphate isomerase (TIM): pgk_tpi (Fuma_00187).
* D-Glyceraldehyde 3-phosphate <=> 3-Phospho-D-glyceroyl phosphate. D-Glyceraldehyde 3-phosphate + Orthophosphate + NAD+ <=> 3-Phospho-D-glyceroyl phosphate + NADH + H+ (R01061, EC 1.2.1.12). Catalysed by glyceraldehyde 3-phosphate dehydrogenase (phosphorylating): gapA (Fuma_01230).
* D-Ribose 5-phosphate <=> 5-Phospho-alpha-D-ribose 1-diphosphate. ATP + D-Ribose 5-phosphate <=> AMP + 5-Phospho-alpha-D-ribose 1-diphosphate (R01049, EC 2.7.6.1). Catalysed by ribose-phosphate pyrophosphokinase: prs_1 (Fuma_04352), prs_2 (Fuma_05476).
* D-Ribose 5-phosphate <=> D-Ribulose 5-phosphate (R01056, EC 5.3.1.6). Catalysed by ribose 5-phosphate isomerase B: ywlF_1 (Fuma_01452), ywlF_2 (Fuma_02233).
* D-Glyceraldehyde 3-phosphate + Sedoheptulose 7-phosphate <=> D-Erythrose 4-phosphate + D-Fructose 6-phosphate. Sedoheptulose 7-phosphate + D-Glyceraldehyde 3-phosphate <=> D-Erythrose 4-phosphate + D-Fructose 6-phosphate (R08575, EC 2.2.1.2). Catalysed by transaldolase: talA (Fuma_00507).
* D-Fructose 6-phosphate <=> D-Fructose 1,6-bisphosphate. D-Fructose 1,6-bisphosphate + H2O <=> D-Fructose 6-phosphate + Orthophosphate (R00762, EC 3.1.3.11). Catalysed by fructose-1,6-bisphosphatase III: fbp (Fuma_00318).
* D-Fructose 6-phosphate <=> D-Fructose 1,6-bisphosphate. Diphosphate + D-Fructose 6-phosphate <=> Orthophosphate + D-Fructose 1,6-bisphosphate (R00764, EC 2.7.1.90). Catalysed by ATP-dependent phosphofructokinase / diphosphate-dependent phosphofructokinase: pfkA_1, pfkA_2.
* L-2-Aminoadipate <=> 2-Oxoadipate. L-2-Aminoadipate + 2-Oxoglutarate <=> 2-Oxoadipate + L-Glutamate (R01939, EC 2.6.1.39). Catalysed by 2-aminoadipate transaminase: lysN.
* 2-Oxoadipate <=> Glutaryl-CoA. 2-Oxoadipate + CoA + NAD+ <=> Glutaryl-CoA + CO2 + NADH + H+ (R01933, EC 1.2.1.-). Catalysed by dihydrolipoyl dehydrogenase: lpdA, Fuma_06674; 2-oxoglutarate dehydrogenase E2 component (dihydrolipoamide succinyltransferase): sucB.
* Deacetylcephalosporin C <=> Cephalosporin C. Cephalosporin C + H2O <=> Deacetylcephalosporin C + Acetate (R03062, EC 3.1.1.41). Catalysed by cephalosporin-C deacetylase: axe7A (Fuma_05337).
* Indole <=> L-Tryptophan. L-Serine + Indole <=> L-Tryptophan + H2O (R00674, EC 4.2.1.20). Catalysed by tryptophan synthase alpha chain: trpA; tryptophan synthase beta chain: trpB.
* L-Arginine <=> Agmatine. L-Arginine <=> Agmatine + CO2 (R00566, EC 4.1.1.19). Catalysed by arginine decarboxylase: speA (Fuma_04646).
* Agmatine <=> N-Carbamoylputrescine. Agmatine + H2O <=> N-Carbamoylputrescine + Ammonia (R01416, EC 3.5.3.12). Catalysed by agmatine deiminase: aguA (Fuma_04419).
* Isocitrate <=> Oxalosuccinate. Isocitrate + NADP+ <=> Oxalosuccinate + NADPH + H+ (R01899, EC 1.1.1.42). Catalysed by isocitrate dehydrogenase: icd (Fuma_04626).
* Oxalosuccinate <=> 2-Oxoglutarate. Oxalosuccinate <=> 2-Oxoglutarate + CO2 (R00268, EC 1.1.1.42). Catalysed by isocitrate dehydrogenase: icd.
* (S)-Malate <=> Fumarate. (S)-Malate <=> Fumarate + H2O (R01082, EC 4.2.1.2). Catalysed by fumarate hydratase, class II: fumC (Fuma_04666).
* D-Glucose 1-phosphate <=> alpha-D-Glucose 6-phosphate (R00959, EC 5.4.2.2). Catalysed by phosphoglucomutase: pgcA (Fuma_00607).
* alpha-D-Glucose 6-phosphate <=> beta-D-Glucose 6-phosphate (R02739, EC 5.3.1.9). Catalysed by glucose-6-phosphate isomerase: pgi (Fuma_01977).
* beta-D-Glucose 6-phosphate <=> D-Glucono-1,5-lactone 6-phosphate. beta-D-Glucose 6-phosphate + NADP+ <=> D-Glucono-1,5-lactone 6-phosphate + NADPH + H+ (R02736, EC 1.1.1.363, 1.1.1.49). Catalysed by glucose-6-phosphate 1-dehydrogenase: zwf (Fuma_03763).
* D-Glucono-1,5-lactone 6-phosphate <=> 6-Phospho-D-gluconate. D-Glucono-1,5-lactone 6-phosphate + H2O <=> 6-Phospho-D-gluconate (R02035, EC 3.1.1.31). Catalysed by 6-phosphogluconolactonase: pgl_1 (Fuma_03290), pgl_2 (Fuma_03345), pgl_3 (Fuma_05203).
* 6-Phospho-D-gluconate <=> D-Ribulose 5-phosphate. 6-Phospho-D-gluconate + NADP+ <=> D-Ribulose 5-phosphate + CO2 + NADPH + H+ (R01528, EC 1.1.1.44). Catalysed by 6-phosphogluconate dehydrogenase: gndA (Fuma_05348).
* 6-Phospho-D-gluconate <=> D-Ribulose 5-phosphate. 6-Phospho-D-gluconate + NAD+ <=> D-Ribulose 5-phosphate + CO2 + NADH + H+ (R10221, EC 1.1.1.343). Catalysed by 6-phosphogluconate dehydrogenase: gndA.
* beta-D-Glucose 6-phosphate <=> D-Glucono-1,5-lactone 6-phosphate. beta-D-Glucose 6-phosphate + NAD+ <=> D-Glucono-1,5-lactone 6-phosphate + NADH + H+ (R10907, EC 1.1.1.363). Catalysed by glucose-6-phosphate 1-dehydrogenase: zwf.
* alpha-D-Glucose 6-phosphate <=> beta-D-Fructose 6-phosphate (R02740, EC 5.3.1.9). Catalysed by glucose-6-phosphate isomerase: pgi.
* alpha-D-Glucose 6-phosphate <=> D-Fructose 6-phosphate (R13199, EC 5.3.1.9). Catalysed by glucose-6-phosphate isomerase: pgi.
* D-Glucose 1-phosphate <=> D-Glucose 6-phosphate (R08639, EC 5.4.2.2). Catalysed by phosphoglucomutase: pgcA.
* D-Glucose 6-phosphate <=> D-Glucose. ATP + D-Glucose <=> ADP + D-Glucose 6-phosphate (R00299, EC 2.7.1.2). Catalysed by glucokinase: glcK_1 (Fuma_00449), glcK_2 (Fuma_04799).
* D-Glucono-1,5-lactone <=> D-Gluconic acid. D-Glucono-1,5-lactone + H2O <=> D-Gluconic acid (R01519, EC 3.1.1.17). Catalysed by gluconolactonase: gnl_1 (Fuma_00039), gnl_3 (Fuma_05445), gnl_4 (Fuma_06428).
* D-Glucose <=> D-Glucono-1,5-lactone. D-Glucose + Ubiquinone <=> D-Glucono-1,5-lactone + Ubiquinol (R06620, EC 1.1.5.2). Catalysed by quinoprotein glucose dehydrogenase: quiA (Fuma_01625), gdhB_1 (Fuma_01644).
* D-Glucose 6-phosphate <=> D-Fructose 6-phosphate (R00771, EC 5.3.1.9). Catalysed by glucose-6-phosphate isomerase: pgi.
* 1D-myo-Inositol 3-phosphate <=> myo-Inositol. 1D-myo-Inositol 3-phosphate + H2O <=> myo-Inositol + Orthophosphate (R01187, EC 3.1.3.25). Catalysed by myo-inositol-1(or 4)-monophosphatase: suhB_1 (Fuma_04273), suhB_2 (Fuma_05196), suhB_3 (Fuma_06134).
* Starch <=> D-Glucose 1-phosphate. Starch + Orthophosphate <=> Amylose + D-Glucose 1-phosphate (R02111, EC 2.4.1.1). Catalysed by glycogen phosphorylase: malP (Fuma_03218); 4-alpha-glucanotransferase: malQ (Fuma_03217); 4-alpha-glucanotransferase: amyA (Fuma_04017).
* Starch <=> Maltose + Dextrin. Starch <=> Dextrin + Maltose (R02112, EC 3.2.1.133). Catalysed by cyclomaltodextrinase / maltogenic alpha-amylase / neopullulanase: nplT (Fuma_02132).
* Maltodextrin <=> Maltose. Maltodextrin + H2O <=> Maltose (R11262, EC 3.2.1.133). Catalysed by cyclomaltodextrinase / maltogenic alpha-amylase / neopullulanase: nplT.
* L-Homoserine <=> O-Succinyl-L-homoserine. Succinyl-CoA + L-Homoserine <=> CoA + O-Succinyl-L-homoserine (R01777, EC 2.3.1.46). Catalysed by homoserine O-acetyltransferase/O-succinyltransferase: metX (Fuma_01466).
* O-Succinyl-L-homoserine <=> Succinate + L-Cystathionine. O-Succinyl-L-homoserine + L-Cysteine <=> L-Cystathionine + Succinate (R03260, EC 2.5.1.48). Catalysed by cystathionine gamma-synthase: metB (Fuma_00391), metC (Fuma_04489).
* Succinate <=> Succinyl-CoA. ATP + Succinate + CoA <=> ADP + Orthophosphate + Succinyl-CoA (R00405, EC 6.2.1.5). Catalysed by succinyl-CoA synthetase alpha subunit: sucD_3 (Fuma_05934); succinyl-CoA synthetase beta subunit: sucC (Fuma_05935).
* Succinate <=> Fumarate. Quinone + Succinate <=> Hydroquinone + Fumarate (R02164, EC 1.3.5.1). Catalysed by succinate dehydrogenase flavoprotein subunit: frdA_1 (Fuma_00166), frdA_2 (Fuma_04582); succinate dehydrogenase iron-sulfur subunit: frdB_1 (Fuma_00165), frdB_2 (Fuma_04581); succinate dehydrogenase cytochrome b subunit: Fuma_00167, Fuma_04583.
* L-Threonine <=> Glycine. L-Threonine <=> Glycine + Acetaldehyde (R00751, EC 4.1.2.48). Catalysed by threonine aldolase: ltaA (Fuma_00428).
* L-Threonine <=> 2-Oxobutanoate. L-Threonine <=> 2-Oxobutanoate + Ammonia (R00996, EC 4.3.1.19). Catalysed by threonine dehydratase: ilvA.
* Fe-coproporphyrin III <=> Coproporphyrin III. Fe-coproporphyrin III + 2 H+ <=> Coproporphyrin III + Fe2+ (R11329, EC 4.99.1.9). Catalysed by protoporphyrin/coproporphyrin ferrochelatase: hemH.
* AMP <=> ADP. ATP + AMP <=> 2 ADP (R00127, EC 2.7.4.3). Catalysed by adenylate kinase: adk_2 (Fuma_01580).
* IMP <=> 1-(5'-Phosphoribosyl)-5-formamido-4-imidazolecarboxamide. IMP + H2O <=> 1-(5'-Phosphoribosyl)-5-formamido-4-imidazolecarboxamide (R01127, EC 3.5.4.10). Catalysed by phosphoribosylaminoimidazolecarboxamide formyltransferase / IMP cyclohydrolase: purH (Fuma_04775).
* IMP <=> Xanthosine 5'-phosphate. IMP + NAD+ + H2O <=> Xanthosine 5'-phosphate + NADH + H+ (R01130, EC 1.1.1.205). Catalysed by IMP dehydrogenase: guaB (Fuma_04203).
* Xanthosine 5'-phosphate <=> Xanthine. Xanthosine 5'-phosphate + Diphosphate <=> Xanthine + 5-Phospho-alpha-D-ribose 1-diphosphate (R02142, EC 2.4.2.8). Catalysed by hypoxanthine phosphoribosyltransferase: hpt (Fuma_04034).
* Xanthosine 5'-phosphate <=> Xanthosine. Xanthosine 5'-phosphate + H2O <=> Xanthosine + Orthophosphate (R02719, EC 3.1.3.5). Catalysed by 5'-nucleotidase: nagD (Fuma_00350); 5'/3'-nucleotidase: surE (Fuma_04350).
* Xanthosine <=> Xanthine. Xanthosine + Orthophosphate <=> Xanthine + alpha-D-Ribose 1-phosphate (R02297, EC 2.4.2.1). Catalysed by purine-nucleoside phosphorylase: punA_1 (Fuma_00418), punA_2 (Fuma_05865).
* L-Asparagine <=> L-Aspartate. L-Asparagine + H2O <=> L-Aspartate + Ammonia (R00485, EC 3.5.1.1). Catalysed by L-asparaginase / beta-aspartyl-peptidase: iaaA (Fuma_00143).
* Sulfate <=> Adenylyl sulfate. ATP + Sulfate <=> Diphosphate + Adenylyl sulfate (R00529, EC 2.7.7.4). Catalysed by sulfate adenylyltransferase: sat (Fuma_00990).
* L-Asparagine <=> L-Aspartate. ATP + L-Aspartate + L-Glutamine + H2O <=> AMP + Diphosphate + L-Asparagine + L-Glutamate (R00578, EC 6.3.5.4). Catalysed by asparagine synthase (glutamine-hydrolysing): asnB_1 (Fuma_03155), asnB_2 (Fuma_03321), asnB_3 (Fuma_05123), Fuma_06481.
* N-Acetylornithine <=> L-Ornithine. N-Acetylornithine + H2O <=> Acetate + L-Ornithine (R00669, EC 3.5.1.16). Catalysed by acetylornithine deacetylase: argE_2 (Fuma_06235).
* (S)-Lactate <=> Pyruvate. (S)-Lactate + NAD+ <=> Pyruvate + NADH + H+ (R00703, EC 1.1.1.27). Catalysed by L-lactate dehydrogenase: ldh_1 (Fuma_02113), ldh_2 (Fuma_03492).
* 5-Phosphoribosylamine <=> 5-Phospho-alpha-D-ribose 1-diphosphate. 5-Phosphoribosylamine + Diphosphate + L-Glutamate <=> L-Glutamine + 5-Phospho-alpha-D-ribose 1-diphosphate + H2O (R01072, EC 2.4.2.14). Catalysed by amidophosphoribosyltransferase: purF (Fuma_04785).
* L-Leucine <=> 4-Methyl-2-oxopentanoate. L-Leucine + 2-Oxoglutarate <=> 4-Methyl-2-oxopentanoate + L-Glutamate (R01090, EC 2.6.1.42). Catalysed by branched-chain amino acid aminotransferase: ilvE_1, dat_1, dat_2, ilvE_2.
* alpha-D-Glucose <=> beta-D-Glucose (R01602, EC 5.1.3.3). Catalysed by aldose 1-epimerase: mro_1 (Fuma_00239), mro_2 (Fuma_00553), galM (Fuma_01753).
* beta-D-Glucose <=> beta-D-Glucose 6-phosphate. ATP + beta-D-Glucose <=> ADP + beta-D-Glucose 6-phosphate (R01600, EC 2.7.1.2). Catalysed by glucokinase: glcK_1, glcK_2.
* Apo-[acyl-carrier protein] <=> Acyl-carrier protein. CoA + Apo-[acyl-carrier protein] <=> Adenosine 3',5'-bisphosphate + Acyl-carrier protein (R01625, EC 2.7.8.7). Catalysed by holo-[acyl-carrier protein] synthase: acpS (Fuma_02073).
* alpha-D-Glucose <=> alpha-D-Glucose 6-phosphate. ATP + alpha-D-Glucose <=> ADP + alpha-D-Glucose 6-phosphate (R01786, EC 2.7.1.2). Catalysed by glucokinase: glcK_1, glcK_2.
* (S)-3-Hydroxybutanoyl-CoA <=> Acetoacetyl-CoA. (S)-3-Hydroxybutanoyl-CoA + NAD+ <=> Acetoacetyl-CoA + NADH + H+ (R01975, EC 1.1.1.35). Catalysed by 3-hydroxyacyl-CoA dehydrogenase / enoyl-CoA hydratase / 3-hydroxybutyryl-CoA epimerase: fadJ (Fuma_00227).
* N-Acetylornithine <=> N-Acetyl-L-glutamate 5-semialdehyde. N-Acetylornithine + 2-Oxoglutarate <=> N-Acetyl-L-glutamate 5-semialdehyde + L-Glutamate (R02283, EC 2.6.1.11). Catalysed by acetylornithine/N-succinyldiaminopimelate aminotransferase: argD (Fuma_03808).
* (S)-3-Hydroxybutanoyl-CoA <=> Crotonoyl-CoA. (S)-3-Hydroxybutanoyl-CoA <=> Crotonoyl-CoA + H2O (R03026, EC 4.2.1.17). Catalysed by 3-hydroxyacyl-CoA dehydrogenase / enoyl-CoA hydratase / 3-hydroxybutyryl-CoA epimerase: fadJ.
* 5-Phosphoribosylamine <=> 5'-Phosphoribosylglycinamide. ATP + 5-Phosphoribosylamine + Glycine <=> ADP + Orthophosphate + 5'-Phosphoribosylglycinamide (R04144, EC 6.3.4.13). Catalysed by phosphoribosylamine---glycine ligase: purD (Fuma_00627).
* 5'-Phosphoribosylglycinamide <=> 5'-Phosphoribosyl-N-formylglycinamide. 10-Formyltetrahydrofolate + 5'-Phosphoribosylglycinamide <=> Tetrahydrofolate + 5'-Phosphoribosyl-N-formylglycinamide (R04325, EC 2.1.2.2). Catalysed by phosphoribosylglycinamide formyltransferase 1: purN (Fuma_03414).
* 5'-Phosphoribosyl-N-formylglycinamide <=> 2-(Formamido)-N1-(5'-phosphoribosyl)acetamidine. ATP + 5'-Phosphoribosyl-N-formylglycinamide + L-Glutamine + H2O <=> ADP + Orthophosphate + 2-(Formamido)-N1-(5'-phosphoribosyl)acetamidine + L-Glutamate (R04463, EC 6.3.5.3). Catalysed by phosphoribosylformylglycinamidine synthase subunit PurQ / glutaminase: purL_1; phosphoribosylformylglycinamidine synthase subunit PurSL: purL_2 (Fuma_05183).
* 2-(Formamido)-N1-(5'-phosphoribosyl)acetamidine <=> Aminoimidazole ribotide. ATP + 2-(Formamido)-N1-(5'-phosphoribosyl)acetamidine <=> ADP + Orthophosphate + Aminoimidazole ribotide (R04208, EC 6.3.3.1). Catalysed by phosphoribosylformylglycinamidine cyclo-ligase: purM (Fuma_02723).
* Aminoimidazole ribotide <=> 5-Carboxyamino-1-(5-phospho-D-ribosyl)imidazole. ATP + Aminoimidazole ribotide + HCO3- <=> ADP + Orthophosphate + 5-Carboxyamino-1-(5-phospho-D-ribosyl)imidazole (R07404, EC 6.3.4.18). Catalysed by 5-(carboxyamino)imidazole ribonucleotide synthase: purK (Fuma_05616).
* 5-Carboxyamino-1-(5-phospho-D-ribosyl)imidazole <=> 1-(5-Phospho-D-ribosyl)-5-amino-4-imidazolecarboxylate (R07405, EC 5.4.99.18). Catalysed by 5-(carboxyamino)imidazole ribonucleotide mutase: purE (Fuma_05617).
* 1-(5-Phospho-D-ribosyl)-5-amino-4-imidazolecarboxylate <=> 1-(5'-Phosphoribosyl)-5-amino-4-(N-succinocarboxamide)-imidazole. ATP + 1-(5-Phospho-D-ribosyl)-5-amino-4-imidazolecarboxylate + L-Aspartate <=> ADP + Orthophosphate + 1-(5'-Phosphoribosyl)-5-amino-4-(N-succinocarboxamide)-imidazole (R04591, EC 6.3.2.6). Catalysed by phosphoribosylaminoimidazole-succinocarboxamide synthase: purC (Fuma_04642).
* 1-(5'-Phosphoribosyl)-5-amino-4-(N-succinocarboxamide)-imidazole <=> 1-(5'-Phosphoribosyl)-5-amino-4-imidazolecarboxamide. 1-(5'-Phosphoribosyl)-5-amino-4-(N-succinocarboxamide)-imidazole <=> Fumarate + 1-(5'-Phosphoribosyl)-5-amino-4-imidazolecarboxamide (R04559, EC 4.3.2.2). Catalysed by adenylosuccinate lyase: purB (Fuma_01567).
* 1-(5'-Phosphoribosyl)-5-amino-4-imidazolecarboxamide <=> 1-(5'-Phosphoribosyl)-5-formamido-4-imidazolecarboxamide. 10-Formyltetrahydrofolate + 1-(5'-Phosphoribosyl)-5-amino-4-imidazolecarboxamide <=> Tetrahydrofolate + 1-(5'-Phosphoribosyl)-5-formamido-4-imidazolecarboxamide (R04560, EC 2.1.2.3). Catalysed by phosphoribosylaminoimidazolecarboxamide formyltransferase / IMP cyclohydrolase: purH.
* (2S,3S)-3-Hydroxy-2-methylbutanoyl-CoA <=> 2-Methylacetoacetyl-CoA. (2S,3S)-3-Hydroxy-2-methylbutanoyl-CoA + NAD+ <=> 2-Methylacetoacetyl-CoA + NADH + H+ (R04203, EC 1.1.1.35). Catalysed by 3-hydroxyacyl-CoA dehydrogenase / enoyl-CoA hydratase / 3-hydroxybutyryl-CoA epimerase: fadJ.
* (2S,3S)-3-Hydroxy-2-methylbutanoyl-CoA <=> 2-Methylbut-2-enoyl-CoA. (2S,3S)-3-Hydroxy-2-methylbutanoyl-CoA <=> 2-Methylbut-2-enoyl-CoA + H2O (R04204, EC 4.2.1.17). Catalysed by 3-hydroxyacyl-CoA dehydrogenase / enoyl-CoA hydratase / 3-hydroxybutyryl-CoA epimerase: fadJ.
* 2-Octaprenyl-6-methoxy-1,4-benzoquinone <=> 2-Octaprenyl-3-methyl-6-methoxy-1,4-benzoquinone. 2-Octaprenyl-6-methoxy-1,4-benzoquinone + S-Adenosyl-L-methionine <=> 2-Octaprenyl-3-methyl-6-methoxy-1,4-benzoquinone + S-Adenosyl-L-homocysteine (R04990). Catalysed by demethylmenaquinone methyltransferase / 2-methoxy-6-polyprenyl-1,4-benzoquinol methylase: ubiE_3.
* Diplopterol <=> Squalene. Squalene + H2O <=> Diplopterol (R07323, EC 4.2.1.129). Catalysed by squalene-hopene/tetraprenyl-beta-curcumene cyclase: shc (Fuma_03128), Fuma_03348, Fuma_03645.
* UDP-glucose <=> D-Glucose 1-phosphate. UTP + D-Glucose 1-phosphate <=> Diphosphate + UDP-glucose (R00289, EC 2.7.7.9). Catalysed by UTP--glucose-1-phosphate uridylyltransferase: gtaB (Fuma_00678).
* D-Fructose <=> D-Fructose 6-phosphate. ATP + D-Fructose <=> ADP + D-Fructose 6-phosphate (R00760, EC 2.7.1.4). Catalysed by fructokinase: iolC_2 (Fuma_04438).
* UDP-glucose <=> Sucrose 6'-phosphate. UDP-glucose + D-Fructose 6-phosphate <=> UDP + Sucrose 6'-phosphate (R00766, EC 2.4.1.14). Catalysed by sucrose-phosphate synthase: mfpsA_2 (Fuma_03286).
* Sucrose 6'-phosphate <=> Sucrose. Sucrose 6'-phosphate + H2O <=> Sucrose + Orthophosphate (R00805, EC 3.1.3.24). Catalysed by sucrose-6-phosphatase: mfppA (Fuma_03288).
* Sucrose <=> D-Fructose. Sucrose + H2O <=> D-Fructose + D-Glucose (R00801, EC 3.2.1.26). Catalysed by beta-fructofuranosidase: Fuma_01873.
* Links UDP-glucose and UDP-6-sulfoquinovose. UDP-glucose + Sulfite <=> UDP-6-sulfoquinovose + H2O (R05775, EC 3.13.1.1). Catalysed by UDP-sulfoquinovose synthase: Fuma_04308.
* Enzyme N6-(dihydrolipoyl)lysine + NAD+ <=> Enzyme N6-(lipoyl)lysine + NADH + H+ (R07618, EC 1.8.1.4). Catalysed by dihydrolipoyl dehydrogenase: lpdA, Fuma_06674.

Other genes on the map:
* ppdK (Fuma_02352): Pyruvate, phosphate dikinase [K01006; EC 2.7.9.1]
* plsX (Fuma_01100): Phosphate acyltransferase [K03621; EC 2.3.1.274]
* ramA_2 (Fuma_00824): (R)-stereoselective amidase [K12251; EC 3.5.1.53]
* ramA_3 (Fuma_02530): (R)-stereoselective amidase [K12251; EC 3.5.1.53]
* ramA_5 (Fuma_04418): (R)-stereoselective amidase [K12251; EC 3.5.1.53]
* Fuma_00452: FG-GAP repeat [K21162]
* Fuma_00454: FG-GAP repeat [K21162]
* Fuma_00635: hypothetical protein [K21162]
* Fuma_00958: FG-GAP repeat [K21162]
* Fuma_02313: FG-GAP repeat [K21162]
* Fuma_02317: FG-GAP repeat [K21162]
* ypmQ_2 (Fuma_03142): BsSco [K21162]
* Fuma_05650: FG-GAP repeat [K21162]

Modules complete in this genome:
* Lysine biosynthesis, DAP aminotransferase pathway, aspartate => lysine (M00527)
* Valine/isoleucine biosynthesis, pyruvate => valine / 2-oxobutanoate => isoleucine (M00019)
* Cysteine biosynthesis, serine => cysteine (M00021)
* Shikimate pathway, phosphoenolpyruvate + erythrose-4P => chorismate (M00022)
* C10-C20 isoprenoid biosynthesis, bacteria (M00364)
* C5 isoprenoid biosynthesis, non-mevalonate pathway (M00096)
* Leucine biosynthesis, 2-oxoisovalerate => 2-oxoisocaproate (M00432)

Related pathways:
* Glycolysis / Gluconeogenesis; Citrate cycle (TCA cycle); Pentose phosphate pathway; Ascorbate and aldarate metabolism; Ubiquinone and other terpenoid-quinone biosynthesis; Arginine biosynthesis; Purine metabolism; Alanine, aspartate and glutamate metabolism; Glycine, serine and threonine metabolism; Monobactam biosynthesis; Cysteine and methionine metabolism; Valine, leucine and isoleucine degradation; Valine, leucine and isoleucine biosynthesis; Lysine biosynthesis; Penicillin and cephalosporin biosynthesis; Carbapenem biosynthesis; Histidine metabolism; Tryptophan metabolism; Phenylalanine, tyrosine and tryptophan biosynthesis; Novobiocin biosynthesis; Staurosporine biosynthesis; Phosphonate and phosphinate metabolism; Cyanoamino acid metabolism; Starch and sucrose metabolism; Streptomycin biosynthesis; Polyketide sugar unit biosynthesis; Acarbose and validamycin biosynthesis; Glycerophospholipid metabolism; Glyoxylate and dicarboxylate metabolism; Butanoate metabolism; Riboflavin metabolism; Pantothenate and CoA biosynthesis; Porphyrin metabolism; Terpenoid backbone biosynthesis; Sesquiterpenoid and triterpenoid biosynthesis; Biosynthesis of various antibiotics; Biosynthesis of various plant secondary metabolites; Biosynthesis of type II polyketide products
